Pathway: Starch and sucrose metabolism - Saccharolobus islandicus L.D.8.5
KEGG pathway sii00500
Organism: Saccharolobus islandicus L.D.8.5 (Prokaryotes > Archaea > Thermoproteota > Saccharolobus)
Derived from the reference map by orthology, which does not show that the pathway is active here.
Only part of this genome's gene assignments is listed here.
Class: Metabolism > Carbohydrate metabolism

[Trehalose biosynthesis, D-glucose-1P => trehalose (module M00565, partly present)]
Step 1: D-Glucose 1-phosphate => ADP-glucose. Reaction R00948.
Step 2: ADP-glucose => Amylose. ADP-glucose + Amylose <=> ADP + Amylose (R02421, EC 2.4.1.21). Catalysed by starch synthase: LD85_1346.
Step 3: Amylose => Starch. Reaction R02110.
Step 4: Starch => Maltodextrin. Starch + n H2O <=> (n+1) Maltodextrin (R11261, EC 3.2.1.68). Catalysed by isoamylase: LD85_0437.
Step 5: Maltodextrin <=> 1-alpha-D-[(1->4)-alpha-D-Glucosyl](n-1)-alpha-D-glucopyranoside (R01824, EC 5.4.99.15). Catalysed by (1->4)-alpha-D-glucan 1-alpha-D-glucosylmutase: LD85_0436.
Step 6: 1-alpha-D-[(1->4)-alpha-D-Glucosyl](n-1)-alpha-D-glucopyranoside => alpha,alpha-Trehalose. 1-alpha-D-[(1->4)-alpha-D-Glucosyl](n-1)-alpha-D-glucopyranoside + H2O <=> alpha,alpha-Trehalose + Maltodextrin (R11256, EC 3.2.1.141). Catalysed by maltooligosyltrehalose trehalohydrolase: LD85_0438.

[Further reactions]
D-Glucose 1-phosphate => UDP-glucose. UTP + D-Glucose 1-phosphate <=> Diphosphate + UDP-glucose (R00289, EC 2.7.7.9). Catalysed by UTP--glucose-1-phosphate uridylyltransferase: LD85_1085.
Starch => D-Glucose 1-phosphate. Starch + Orthophosphate <=> Amylose + D-Glucose 1-phosphate (R02111, EC 2.4.1.1). Catalysed by glycogen phosphorylase: LD85_0427.
D-Glucose + ADP-glucose => alpha,alpha-Trehalose. ADP-glucose + D-Glucose <=> alpha,alpha-Trehalose + ADP (R08946, EC 2.4.1.245). Catalysed by trehalose synthase: LD85_3027.
D-Glucose + UDP-glucose => alpha,alpha-Trehalose. UDP-glucose + D-Glucose <=> alpha,alpha-Trehalose + UDP (R11306, EC 2.4.1.245). Catalysed by trehalose synthase: LD85_3027.
Starch => D-Glucose. Starch + H2O <=> D-Glucose + Starch (R01790, EC 3.2.1.3). Catalysed by glucoamylase: LD85_0267.
Starch <=> Dextrin + Maltose (R02112, EC 3.2.1.1). Catalysed by alpha-amylase: LD85_1345.
Maltose => D-Glucose. Maltose + H2O <=> 2 D-Glucose (R00028, EC 3.2.1.20). Catalysed by alpha-glucosidase: LD85_2594.
Dextrin => D-Glucose. Dextrin + H2O <=> D-Glucose + Dextrin (R01791, EC 3.2.1.3). Catalysed by glucoamylase: LD85_0267.
Maltodextrin => Maltose. Maltodextrin + H2O <=> Maltose (R11262, EC 3.2.1.1). Catalysed by alpha-amylase: LD85_1345.
Sucrose => D-Glucose + D-Fructose. Sucrose + H2O <=> D-Fructose + D-Glucose (R00801, EC 3.2.1.20). Catalysed by alpha-glucosidase: LD85_2594.
